A KEGG organism pathway
Organism: Flavobacterium sp. CFS9 (Prokaryotes > Bacteria > Bacteroidota > Flavobacterium)
Genes are placed on KEGG's reference pathway by orthology. The organism may not use every step.
Only part of this genome's gene assignments is listed here.

[Reactions]
* Enzyme N6-(dihydrolipoyl)lysine <=> Enzyme N6-(lipoyl)lysine. Enzyme N6-(dihydrolipoyl)lysine + NAD+ <=> Enzyme N6-(lipoyl)lysine + NADH + H+ (R07618, EC 1.8.1.4). Catalysed by dihydrolipoyl dehydrogenase: lpdA_1 (CFS9_01750), lpdA_2 (CFS9_27150).
* Succinyl-CoA <=> Succinate. ATP + Succinate + CoA <=> ADP + Orthophosphate + Succinyl-CoA (R00405, EC 6.2.1.5). Catalysed by succinyl-CoA synthetase alpha subunit: sucD (CFS9_36240); succinyl-CoA synthetase beta subunit: sucC (CFS9_27720).
* Fumarate <=> (S)-Malate. (S)-Malate <=> Fumarate + H2O (R01082, EC 4.2.1.2). Catalysed by fumarate hydratase, class II: fumC (CFS9_02820).
* Pyruvate + Thiamin diphosphate => 2-(alpha-Hydroxyethyl)thiamine diphosphate. Pyruvate + Thiamin diphosphate <=> 2-(alpha-Hydroxyethyl)thiamine diphosphate + CO2 (R00014, EC 1.2.4.1). Catalysed by pyruvate dehydrogenase E1 component subunit alpha: pdhA (CFS9_21050).
* 2-(alpha-Hydroxyethyl)thiamine diphosphate + Enzyme N6-(lipoyl)lysine <=> [Dihydrolipoyllysine-residue acetyltransferase] S-acetyldihydrolipoyllysine + Thiamin diphosphate (R03270, EC 1.2.4.1). Catalysed by pyruvate dehydrogenase E1 component subunit alpha: pdhA.
* Oxaloacetate => Phosphoenolpyruvate. ATP + Oxaloacetate <=> ADP + Phosphoenolpyruvate + CO2 (R00341, EC 4.1.1.49). Catalysed by phosphoenolpyruvate carboxykinase (ATP): pckA (CFS9_19160).

This pathway is Citrate cycle (TCA cycle) - Flavobacterium sp. CFS9.
KEGG pathway flq00020
Class: Metabolism > Carbohydrate metabolism

[Modules complete in this genome]
* Citrate cycle, second carbon oxidation, 2-oxoglutarate => oxaloacetate (M00011)
* Gluconeogenesis, oxaloacetate => fructose-6P (M00003)
